# De Novo Triacylglycerol Biosynthesis TG(18:1(11Z)/20:2(11Z,14Z)/18:3(6Z,9Z,12Z)) (SMP0159430)

Organism: Bos taurus
Category: Metabolite Pathway / Metabolic
Propagated by homology from SMP0033070

## Summary
A triglyceride (TG, triacylglycerol, TAG, or triacylglyceride) is an ester derived from glycerol and three fatty acids. Triglycerides are the main constituents of body fat in humans and other animals, as well as vegetable fat. They are also present in the blood to enable the bidirectional transference of adipose fat and blood glucose from the liver, and are a major component of human skin oils. (Wikipedia) De novo biosynthesis of triglycerides is also known as the phosphatidic acid pathway, and it is mainly associated with the liver and adipose tissue. All membrane-localized enzymes are coloured dark green in the image. First, dihydroxyacetone phosphate (or glycerone phosphate) from glycolysis is used by the cytosolic enzyme glycerol-3-phosphate dehydrogenase [NAD(+)] to synthesize sn-glycerol 3-phosphate. Second, the mitochondrial outer membrane enzyme glycerol-3-phosphate acyltransferase esterifies an acyl-group to the sn-1 position of sn-glycerol 3-phosphate to form 1-acyl-sn-glycerol 3-phosphate (lysophosphatidic acid or LPA). The next three steps are localized to the endoplasmic reticulum membrane. The enzyme 1-acyl-sn-glycerol-3-phosphate acyltransferase converts LPA into phosphatidic acid (1,2-diacyl-sn-glycerol 3-phosphate) by esterifying an acyl-group to the sn-2 position of the glycerol backbone. Next, magnesium-dependent phosphatidate phosphatase catalyzes the conversion of phosphatidic acid into diacylglycerol. Last, the enzyme diacylglycerol O-acyltransferase synthesizes triacylglycerol from diacylglycerol and a fatty acyl-CoA.

## Proteins
Glycerol-3-phosphate dehydrogenase [NAD(+)], cytoplasmic (GPD1, Q5EA88)

## Metabolites
cis-Vaccenoyl-CoA; Coenzyme A; DG(18:1(11Z)/20:2(11Z,14Z)/0:0); Dihydroxyacetone phosphate; Eicosadienoyl-CoA; Glycerol 3-phosphate; Hydrogen Ion; LysoPA(18:1(11Z)/0:0); NAD; NADH; PA(18:1(11Z)/20:2(11Z,14Z)); Phosphate; TG(18:1(11Z)/20:2(11Z,14Z)/18:3(6Z,9Z,12Z)); Water; γ-Linolenoyl-CoA

## Reactions among these elements
1. Dihydroxyacetone phosphate + NADH => Glycerol 3-phosphate + NAD; enzyme: Glycerol-3-phosphate dehydrogenase [NAD(+)], cytoplasmic (GPD1)
2. cis-Vaccenoyl-CoA + Glycerol 3-phosphate => Coenzyme A + LysoPA(18:1(11Z)/0:0); enzyme: Glycerol-3-phosphate acyltransferase (GNPAT), glycerol-3-phosphate acyltransferase
3. LysoPA(18:1(11Z)/0:0) + Eicosadienoyl-CoA => Coenzyme A + PA(18:1(11Z)/20:2(11Z,14Z)); enzyme: 1-Acyl-sn-glycerol-3-phosphate acyltransferase (AGPAT1)
4. PA(18:1(11Z)/20:2(11Z,14Z)) + Water => DG(18:1(11Z)/20:2(11Z,14Z)/0:0) + Phosphate; enzyme: Phosphatidate phosphatase
5. DG(18:1(11Z)/20:2(11Z,14Z)/0:0) + γ-Linolenoyl-CoA => TG(18:1(11Z)/20:2(11Z,14Z)/18:3(6Z,9Z,12Z)) + Coenzyme A; enzyme: Diacylglycerol O-acyltransferase

## References
PMID 16305752, PMID 16276094, PMID 11860120, PMID 19393038, PMID 11827942, PMID 12077321